ROS:Sugar in an organism or community that the file does not name
Subsystem of model_rs (Subasree514/Flux_Simulations), a genome-scale metabolic model of an organism or community that the file does not name. It holds 6 reactions.

1. Arabinitol:oh_rad
   L-Arabinitol + Hydroxyl Radical ⇌ H2O + Radicals from Arabinitol  (cytoplasm)

2. Arabinose:oh_rad
   L-Arabinose + Hydroxyl Radical ⇌ H2O + Radicals from arabinose  (cytoplasm)

3. Fructose::oh_rad
   FRU + Hydroxyl Radical ⇌ H2O + Radicals from fructose  (cytoplasm)

4. Galactose:oh_rad
   D-Galactose + Hydroxyl Radical ⇌ H2O + Radicals from galactose  (peroxisome)

5. Glucose:oh_rad
   Hydroxyl Radical + Glucose ⇌ Radicals from glucose + H2O  (nucleus)

6. Sucrose with Hydroxyl,Vacuolar
   Sucrose + Hydroxyl Radical ⇌ H2O + radicals from sucrose  (vacuole)